DoH1_transposed_filled_constrained (YahyaFarooqi/AntiGEM): Exchange and demand reactions
Organism: Bacillus subtilis subsp. subtilis str. 168
16 reactions.

Boundary reactions, extracellular space, leaves the system: Acetate.

Boundary reactions, extracellular space, both ways: Iron (Fe3+); D-Glucose; L-Glutamate; Calcium; Citrate; Sulfate; CO2; L-Tryptophan; H2O; H+; Potassium; Magnesium; Ammonium; Phosphate.

Boundary reactions, extracellular space, enters the system: O2.